Tyrosine metabolism in Gardnerella vaginalis
Subsystem of 2702.157 (emmamglass/bacterialvaginosis_interactions), a genome-scale metabolic model of Gardnerella vaginalis. It holds 5 reactions and 4 genes.
The model file names no subsystems; reactions are grouped by the subsystem or pathway that their identifiers have in BiGG, VMH, KEGG or MetaCyc, so a group may be only a fragment of its pathway.
Gene identifiers with a prefix, such as gva:HMPREF0424_0254, appear to be sequence matches in KEGG and can belong to other species.

reaction | equation | compartment | EC | gene rule | PMID
rxn38318_c: 3,4-Dihydroxyphenylglycolaldehyde Reductase | 3,4-Dihydroxymandelaldehyde + NADH + H+ <-> 3,4-Dihydroxyphenylethyleneglycol + NAD | cytosol | 1.1.1.1 | gva:HMPREF0424_0254 | -
rxn02397_c: 3-(4-Hydroxyphenyl)pyruvate keto-enol-isomerase | p-hydroxyphenylpyruvate -> 4-Hydroxy-enol-phenylpyruvate | cytosol | 5.3.2.1 | tee:Tel_09965 | -
rxn01494_c: 3,4-Dihydroxy-L-Phenylalanine:Oxygen 4,5-Oxidoreductase (Recyclizing) | L-Dopa + O2 -> 4-(L-Alanin-3-yl)-2-hydroxy-cis,cis-muconate 6-semialdehyde + H+ | cytosol | 1.13.11.-, 1.13.11.29 | mtv:RVBD_0781 | -
rxn03041_c: 5-Oxopent-3-ene-1,2,5-tricarboxylate carboxy-lyase | 5-Carboxy-2-oxohept-3-enedioate + H+ -> 2-Hydroxyhepta-2,4-dienedioate + CO2 | cytosol | 4.1.1.68 | aamy:GFC30_1750 | -
rxn02885_c: rxn02885 | 2-Oxohept-3-enedioate <-> 2-Hydroxyhepta-2,4-dienedioate | cytosol | 5.3.2.M1, 5.3.3.- | aamy:GFC30_1750 | -